D2M19 (sirno/niche_expansion_data): Methylglyoxal Metabolism
Organism: an organism or community that the file does not name
4 reactions and 6 genes.
The model file names no subsystems; reactions are grouped by the subsystem or pathway that their identifiers have in BiGG, VMH, KEGG or MetaCyc, so a group may be only a fragment of its pathway.

1. Methylglyoxal synthase (MGSA), EC 4.2.3.3
   Dihydroxyacetone phosphate → Methylglyoxal + Phosphate  (cytosol)
   Genes: SEED_fig_6666666_289150_peg_3084 (can also be spontaneous)

2. Aldose reductase (methylglyoxal) (ALR2), EC 1.1.1.-
   H+ + Methylglyoxal + NADPH → Acetol + NADP+  (cytosol)
   Genes: SEED_fig_6666666_289150_peg_2314

3. Lactoylglutathione lyase (LGTHL), EC 4.4.1.5
   Reduced glutathione + Methylglyoxal → (R)-S-Lactoylglutathione  (cytosol)
   Genes: SEED_fig_6666666_289150_peg_2639 or SEED_fig_6666666_289150_peg_3463

4. Hydroxyacylglutathione hydrolase (GLYOX), EC 3.1.2.6
   H2O + (R)-S-Lactoylglutathione → Reduced glutathione + H+ + D-Lactate  (cytosol)
   Genes: SEED_fig_6666666_289150_peg_1564 or SEED_fig_6666666_289150_peg_331